One subsystem of Nitrobacter winogradskyi Nb-255 SEED model (ModelSEED/ProjectNotebooks), a genome-scale metabolic model of Nitrobacter winogradskyi: 6 reactions and 6 genes.

reaction | equation | compartment | EC | gene rule | PMID
rxn03394 | NADPH + O2 + H+ + 2-Octaprenylphenol -> H2O + NADP + 2-Octaprenyl-6-hydroxyphenol | cytosol | 1.14.13.- | peg.39 | -
2-octaprenyl-6-hydroxyphenol methylase | S-Adenosyl-L-methionine + 2-Octaprenyl-6-hydroxyphenol <-> S-Adenosyl-homocysteine + H+ + 2-Octaprenyl-6-methoxyphenol | cytosol | 2.1.1.64 | peg.850 | -
2-octaprenyl-6-methoxyphenol hydroxylase | O2 + 2-Octaprenyl-6-methoxyphenol -> H2O + 2-Octaprenyl-6-methoxy-1,4-benzoquinone | cytosol | - | (peg.1700) or (peg.93) | -
rxn03397 | S-Adenosyl-L-methionine + 2-Octaprenyl-6-methoxy-1,4-benzoquinone -> S-Adenosyl-homocysteine + H+ + 2-Octaprenyl-3-methyl-6-methoxy-1,4-benzoquinone | cytosol | 2.1.1.- | peg.38 | -
2-Octaprenyl-3-methyl-6-methoxy-1,4-benzoquinone ,NADPH2:oxygen | NADPH + O2 + 2-Octaprenyl-3-methyl-6-methoxy-1,4-benzoquinone -> H2O + NADP + 2-Octaprenyl-3-methyl-5-hydroxy-6-methoxy-1,4-benzoquinone | cytosol | 1.14.13.- | peg.1700 | -
Hydroxybenzoate octaprenyltransferase | 4-Hydroxybenzoate + Farnesylfarnesylgeraniol -> PPi + 3-Octaprenyl-4-hydroxybenzoate | cytosol | 2.5.1.- | peg.2464 | -

Subsystem: Ubiquinone Biosynthesis